Biosynthesis of vancomycin group antibiotics in Streptococcus pyogenes serotype M3 (strain SSI-1)
Subsystem of Path2Models BMID000000141225, a genome-scale metabolic model of Streptococcus pyogenes serotype M3 (strain SSI-1). It holds 1 reaction and 2 genes.
The model assigns no subsystems; reactions are grouped by the KEGG pathway of their KEGG reaction, so a group may be only a fragment of its pathway. Arrows are two-way because the pipeline did not curate directions.

1. dTDPglucose 4,6-hydro-lyase, EC 4.2.1.46
   H2O + dTDP-4-dehydro-6-deoxy-alpha-D-glucose ⇌ dTDP-alpha-D-glucose  (intracellular)
   Genes: SPs1204 or MetaCyc_GHDO_1260_MONOMER